AGORA2 Streptococcus agalactiae STIR CD 21: Nucleotide salvage pathway
Organism: Streptococcus agalactiae STIR CD 21
4 reactions and 8 genes.

1. Adenine Phosphoribosyltransferase (ADPT), EC 2.4.2.7, 2.4.2.8
   Adenine + 5-Phospho-alpha-D-ribose 1-diphosphate → AMP + Diphosphate  (cytosol)
   Genes: WP_000365344.1 or SAG0125_RS112210
   Rhea 16612; KEGG R00190; MetaNetX MNXR95482

2. Guanine Phosphoribosyltransferase (GUAPRT), EC 2.4.2.22, 2.4.2.7, 2.4.2.8
   Guanine + 5-Phospho-alpha-D-ribose 1-diphosphate → GMP + Diphosphate  (cytosol)
   Genes: hpt or SAG0125_RS115605
   Rhea 25427; KEGG R01229; MetaNetX MNXR100409

3. Hypoxanthine Phosphoribosyltransferase (Hypoxanthine) (HXPRT), EC 2.4.2.8
   Hypoxanthine + 5-Phospho-alpha-D-ribose 1-diphosphate → IMP + Diphosphate  (cytosol)
   Genes: hpt or SAG0125_RS115605
   Rhea 17976; KEGG R01132; MetaNetX MNXR100752

4. uracil phosphoribosyltransferase (UPPRT), EC 2.4.2.9
   5-Phospho-alpha-D-ribose 1-diphosphate + uracil → Diphosphate + UMP  (cytosol)
   Genes: SAG0125_RS113965 and (upp or SAG0125_RS113965 or SAG0125_RS119365 or QOR44_RS02145)
   KEGG R00966; MetaNetX MNXR105142